# Cholinergic synapse - Pteropus vampyrus (Indian flying fox)
KEGG pathway pgig04725
Organism: Pteropus vampyrus (Indian flying fox) (Eukaryotes > Animals > Mammals > Chiroptera)
Derived from the reference map by orthology, which does not show that the pathway is active here.
Class: Organismal Systems > Nervous system

Acetylcholine (ACh) is a neurotransmitter widely distributed in the central (and also peripheral, autonomic and enteric) nervous system (CNS). In the CNS, ACh facilitates many functions, such as learning, memory, attention and motor control. When released in the synaptic cleft, ACh binds to two distinct types of receptors: Ionotropic nicotinic acetylcholine receptors (nAChR) and metabotropic muscarinic acetylcholine receptors (mAChRs). The activation of nAChR by ACh leads to the rapid influx of Na+ and Ca2+ and subsequent cellular depolarization. Activation of mAChRs is relatively slow (milliseconds to seconds) and, depending on the subtypes present (M1-M5), they directly alter cellular homeostasis of phospholipase C, inositol trisphosphate, cAMP, and free calcium. In the cleft, ACh may also be hydrolyzed by acetylcholinesterase (AChE) into choline and acetate. The choline derived from ACh hydrolysis is recovered by a presynaptic high-affinity choline transporter (CHT).

[Interactions and regulation (reference wiring, genes placed by orthology)]
- Key: -> activation, -| inhibition, => induced expression, =| repressed expression, --- binding, -+- dissociation, ..> indirect effect, -/- lost interaction, ... state change.
- Calcium cation -> PRKCA/PRKCB/PRKCG
- Acetylcholine -> CHRM2; CHRM4; 120595320 [CHRNA7]; CHRM1/CHRM3/CHRM5; CHRM5; CHRM3; CHRM1; CHRNA4 group (CHRNA4, CHRNB2, CHRNA3, CHRNB4, CHRNA6, 120595320 [CHRNA7])
- CHRM2 -> GNAI2 group (GNAI2, GNAI3, GNAI1, GNAO1, GNB1, GNB2, GNB3, GNB4, GNB5, GNG2, GNG3, GNG4, GNG7, GNG8, GNG10, GNG11, GNG12, GNG14, GNGT1, GNGT2)
- GNAI2 group -| CACNA1A/CACNA1B
- CHRM4 -> GNAI2 group
- CHRM1 -> GNAQ/GNA11
- GNAQ/GNA11 -> PLCB2 group (PLCB2, PLCB3, PLCB4, PLCB1)
- PLCB2 group -> D-myo-Inositol 1,4,5-trisphosphate; Diacylglycerol
- Diacylglycerol -> PRKCA/PRKCB/PRKCG
- D-myo-Inositol 1,4,5-trisphosphate -> ITPR1/ITPR2/ITPR3
- CHRM3 -> GNAQ/GNA11
- CHRM5 -> GNAQ/GNA11
- GNAI2 group -> KCNJ3/KCNJ6; PIK3CG/PIK3R6/PIK3R5
- GNAI2 group -| ADCY1 group (ADCY1, ADCY2, ADCY3, ADCY4, ADCY5, ADCY6, ADCY7, ADCY8, ADCY9)
- PIK3CG/PIK3R6/PIK3R5 -> HRAS/KRAS/NRAS (indirect effect)
- HRAS/KRAS/NRAS -> MAP2K1 (indirect effect)
- MAP2K1 -> MAPK1/MAPK3 (phosphorylation)
- MAPK1/MAPK3 -> FOS
- ADCY1 group -> 3',5'-Cyclic AMP
- 3',5'-Cyclic AMP -> PRKACB/PRKACA
- PRKACB/PRKACA -> Sodium cation/Calcium cation
- PRKACB/PRKACA -> ADCY1 group
- PRKACB/PRKACA -> MAPK1/MAPK3 (indirect effect)
- Sodium cation/Calcium cation -> CAMK2A group (CAMK2A, CAMK2D, CAMK2B, CAMK2G, CAMK4); FYN
- FYN -> PIK3CB group (PIK3CB, PIK3CD, PIK3CA, PIK3R2, PIK3R1, 120620206 [PIK3R1_2_3])
- PIK3CB group -> AKT2/AKT1/AKT3 (phosphorylation)
- AKT2/AKT1/AKT3 -> BCL2
- CAMK2A group -> MAPK1/MAPK3 (indirect effect)
- MAPK1/MAPK3 -> CREB1 group (CREB1, ATF4, CREB3L4, CREB3L2, CREB3L1, CREB3, CREB3L3, CREB5) (indirect effect)
- CHRNA4 group -> JAK2
- JAK2 -> PIK3CB group

[Genes]
- CHAT (120609738): choline O-acetyltransferase [K00623; EC 2.3.1.6]
- PIK3CB (120582132): phosphatidylinositol 4,5-bisphosphate 3-kinase catalytic subunit beta isoform isoform X1 [K00922; EC 2.7.1.153]
- PIK3CD (120585845): LOW QUALITY PROTEIN: phosphatidylinositol 4,5-bisphosphate 3-kinase catalytic subunit delta isoform [K00922; EC 2.7.1.153]
- PIK3CA (120596984): LOW QUALITY PROTEIN: phosphatidylinositol 4,5-bisphosphate 3-kinase catalytic subunit alpha isoform [K00922; EC 2.7.1.153]
- ACHE (120591764): acetylcholinesterase isoform X1 [K01049; EC 3.1.1.7]
- BCL2 (120584396): apoptosis regulator Bcl-2 [K02161]
- PIK3R2 (120606549): phosphatidylinositol 3-kinase regulatory subunit beta [K02649]
- PIK3R1 (120608247): phosphatidylinositol 3-kinase regulatory subunit alpha isoform X1 [K02649]
- 120620206: phosphoinositide-3-kinase regulatory subunit alpha/beta/delta [K02649]
- PRKCA (120600384): protein kinase C alpha type [K02677; EC 2.7.11.13]
- HRAS (120584662): GTPase HRas isoform X1 [K02833]
- CHRM1 (120600782): muscarinic acetylcholine receptor M1 [K04129]
- CHRM2 (120600967): muscarinic acetylcholine receptor M2 [K04130]
- CHRM3 (120592559): muscarinic acetylcholine receptor M3 [K04131]
- CHRM4 (120606853): muscarinic acetylcholine receptor M4 [K04132]
- CHRM5 (120587228): muscarinic acetylcholine receptor M5 [K04133]
- CACNA1A (120618508): LOW QUALITY PROTEIN: voltage-dependent P/Q-type calcium channel subunit alpha-1A [K04344]
- PRKACB (120583269): cAMP-dependent protein kinase catalytic subunit beta isoform X1 [K04345; EC 2.7.11.11]
- PRKACA (120618485): cAMP-dependent protein kinase catalytic subunit alpha [K04345; EC 2.7.11.11]
- GNG12 (120583204): guanine nucleotide-binding protein G(I)/G(S)/G(O) subunit gamma-12 [K04347]
- GNG14 (120618548): putative guanine nucleotide-binding protein G(I)/G(S)/G(O) subunit gamma-14 [K04347]
- MAP2K1 (120604492): dual specificity mitogen-activated protein kinase kinase 1 isoform X1 [K04368; EC 2.7.12.2]
- MAPK1 (120606851): mitogen-activated protein kinase 1 isoform X1 [K04371; EC 2.7.11.24]
- MAPK3 (120620121): LOW QUALITY PROTEIN: mitogen-activated protein kinase 3 [K04371; EC 2.7.11.24]
- ATF4 (120602997): cyclic AMP-dependent transcription factor ATF-4 [K04374]
- FOS (120619517): proto-oncogene c-Fos [K04379]
- JAK2 (120619063): tyrosine-protein kinase JAK2 [K04447; EC 2.7.10.2]
- AKT2 (120595669): RAC-beta serine/threonine-protein kinase isoform X1 [K04456; EC 2.7.11.1]
- AKT1 (120613959): RAC-alpha serine/threonine-protein kinase isoform X1 [K04456; EC 2.7.11.1]
- AKT3 (120619079): RAC-gamma serine/threonine-protein kinase isoform X1 [K04456; EC 2.7.11.1]
- CAMK2A (120581548): calcium/calmodulin-dependent protein kinase type II subunit alpha [K04515; EC 2.7.11.17]
- CAMK2D (120589350): calcium/calmodulin-dependent protein kinase type II subunit delta [K04515; EC 2.7.11.17]
- CAMK2B (120589558): calcium/calmodulin-dependent protein kinase type II subunit beta isoform X1 [K04515; EC 2.7.11.17]
- CAMK2G (120609540): calcium/calmodulin-dependent protein kinase type II subunit gamma isoform X1 [K04515; EC 2.7.11.17]
- GNAO1 (120617299): LOW QUALITY PROTEIN: guanine nucleotide-binding protein G(o) subunit alpha [K04534]
- GNB1 (120614112): guanine nucleotide-binding protein G(I)/G(S)/G(T) subunit beta-1 [K04536]
- GNB2 (120591822): guanine nucleotide-binding protein G(I)/G(S)/G(T) subunit beta-2 [K04537]
- GNB4 (120597058): guanine nucleotide-binding protein subunit beta-4 [K04538]
- GNB5 (120623087): guanine nucleotide-binding protein subunit beta-5 isoform X1 [K04539]
- GNG3 (120600851): guanine nucleotide-binding protein G(I)/G(S)/G(O) subunit gamma-3 isoform X1 [K04540]
- GNG4 (120592628): guanine nucleotide-binding protein G(I)/G(S)/G(O) subunit gamma-4 [K04541]
- GNG7 (120583739): guanine nucleotide-binding protein G(I)/G(S)/G(O) subunit gamma-7 isoform X1 [K04543]
- GNG8 (120617888): guanine nucleotide-binding protein G(I)/G(S)/G(O) subunit gamma-8 [K04544]
- GNG10 (120608754): guanine nucleotide-binding protein G(I)/G(S)/G(O) subunit gamma-10 [K04545]
- GNG11 (120615015): guanine nucleotide-binding protein G(I)/G(S)/G(O) subunit gamma-11 [K04546]
- GNGT1 (120615017): guanine nucleotide-binding protein G(T) subunit gamma-T1 isoform X1 [K04548]
- GNGT2 (120611274): guanine nucleotide-binding protein G(I)/G(S)/G(O) subunit gamma-T2 [K04549]
- GNAI2 (120582379): guanine nucleotide-binding protein G(i) subunit alpha-2 [K04630]
- GNAI3 (120584991): guanine nucleotide-binding protein G(i) subunit alpha-3 [K04630]
- GNAI1 (120591507): guanine nucleotide-binding protein G(i) subunit alpha-1 [K04630]
- GNAQ (120588271): guanine nucleotide-binding protein G(q) subunit alpha [K04634]
- GNA11 (120583757): guanine nucleotide-binding protein subunit alpha-11 [K04635]
- CHRNA3 (120599337): neuronal acetylcholine receptor subunit alpha-3 isoform X1 [K04805]
- CHRNA4 (120603930): neuronal acetylcholine receptor subunit alpha-4 isoform X1 [K04806]
- CHRNA6 (120595399): neuronal acetylcholine receptor subunit alpha-6 [K04808]
- 120595320: LOW QUALITY PROTEIN: neuronal acetylcholine receptor subunit alpha-7-like [K04809]
- CHRNB2 (120592224): neuronal acetylcholine receptor subunit beta-2 [K04813]
- CHRNB4 (120599335): neuronal acetylcholine receptor subunit beta-4 isoform X1 [K04815]
- CACNA1B (120599733): voltage-dependent N-type calcium channel subunit alpha-1B [K04849]
- CACNA1C (120607351): voltage-dependent L-type calcium channel subunit alpha-1C isoform X1 [K04850]
- CACNA1D (120606299): voltage-dependent L-type calcium channel subunit alpha-1D isoform X1 [K04851]
- CACNA1F (120587067): voltage-dependent L-type calcium channel subunit alpha-1F isoform X1 [K04853]
- CACNA1S (120619319): voltage-dependent L-type calcium channel subunit alpha-1S [K04857]
- KCNQ1 (120584595): potassium voltage-gated channel subfamily KQT member 1 isoform X1 [K04926]
- KCNQ2 (120603934): potassium voltage-gated channel subfamily KQT member 2 isoform X1 [K04927]
- KCNQ3 (120588723): LOW QUALITY PROTEIN: potassium voltage-gated channel subfamily KQT member 3 [K04928]
- KCNQ4 (120614025): potassium voltage-gated channel subfamily KQT member 4 isoform X1 [K04929]
- KCNQ5 (120594972): potassium voltage-gated channel subfamily KQT member 5 isoform X1 [K04930]
- ITPR1 (120582429): inositol 1,4,5-trisphosphate receptor type 1 isoform X1 [K04958]
- ITPR2 (120618337): inositol 1,4,5-trisphosphate receptor type 2 [K04959]
- ITPR3 (120597599): LOW QUALITY PROTEIN: inositol 1,4,5-trisphosphate receptor type 3 [K04960]
- KCNJ2 (120599984): inward rectifier potassium channel 2 [K04996]
- KCNJ3 (120596927): G protein-activated inward rectifier potassium channel 1 isoform X1 [K04997]
- KCNJ4 (120614817): inward rectifier potassium channel 4 [K04998]
- KCNJ6 (120598693): G protein-activated inward rectifier potassium channel 2 [K05000]
- KCNJ12 (120589896): LOW QUALITY PROTEIN: ATP-sensitive inward rectifier potassium channel 12 [K05005]
- KCNJ14 (120606975): ATP-sensitive inward rectifier potassium channel 14 [K05007]
- FYN (120608606): tyrosine-protein kinase Fyn isoform X1 [K05703; EC 2.7.10.2]
- PLCB2 (120587190): 1-phosphatidylinositol 4,5-bisphosphate phosphodiesterase beta-2 [K05858; EC 3.1.4.11]
- PLCB3 (120600630): 1-phosphatidylinositol 4,5-bisphosphate phosphodiesterase beta-3 [K05858; EC 3.1.4.11]
- PLCB4 (120611916): 1-phosphatidylinositol 4,5-bisphosphate phosphodiesterase beta-4 [K05858; EC 3.1.4.11]
- PLCB1 (120611973): LOW QUALITY PROTEIN: 1-phosphatidylinositol 4,5-bisphosphate phosphodiesterase beta-1 [K05858; EC 3.1.4.11]
- CAMK4 (120590812): calcium/calmodulin-dependent protein kinase type IV isoform X1 [K05869; EC 2.7.11.17]
- CREB1 (120587583): cyclic AMP-responsive element-binding protein 1 isoform X1 [K05870]
- GNB3 (120611665): guanine nucleotide-binding protein G(I)/G(S)/G(T) subunit beta-3 [K07825]
- GNG2 (120604431): guanine nucleotide-binding protein G(I)/G(S)/G(O) subunit gamma-2 [K07826]
- KRAS (120618351): GTPase KRas isoform X1 [K07827]
- NRAS (120585069): GTPase NRas isoform X1 [K07828]
- ADCY1 (120589581): adenylate cyclase type 1 isoform X1 [K08041; EC 4.6.1.1]
- ADCY2 (120586284): adenylate cyclase type 2 isoform X1 [K08042; EC 4.6.1.1]
- ADCY3 (120621545): LOW QUALITY PROTEIN: adenylate cyclase type 3 [K08043; EC 4.6.1.1]
- ADCY4 (120608523): adenylate cyclase type 4 isoform X1 [K08044; EC 4.6.1.1]
- ADCY5 (120586714): adenylate cyclase type 5 [K08045; EC 4.6.1.1]
- ADCY6 (120618216): adenylate cyclase type 6 isoform X1 [K08046; EC 4.6.1.1]
- ADCY7 (120617254): adenylate cyclase type 7 isoform X1 [K08047; EC 4.6.1.1]
- ADCY8 (120588721): adenylate cyclase type 8 isoform X1 [K08048; EC 4.6.1.1]
- ADCY9 (120620331): adenylate cyclase type 9 [K08049; EC 4.6.1.1]
- CREB5 (120602391): cyclic AMP-responsive element-binding protein 5 isoform X1 [K09047]
- CREB3L4 (120592160): cyclic AMP-responsive element-binding protein 3-like protein 4 [K09048]
- CREB3L2 (120601151): LOW QUALITY PROTEIN: cyclic AMP-responsive element-binding protein 3-like protein 2 [K09048]
- CREB3L1 (120606645): cyclic AMP-responsive element-binding protein 3-like protein 1 isoform X1 [K09048]
- CREB3 (120612863): cyclic AMP-responsive element-binding protein 3 isoform X1 [K09048]
- CREB3L3 (120615385): cyclic AMP-responsive element-binding protein 3-like protein 3 [K09048]
- SLC5A7 (120584423): solute carrier family 5 (high affinity choline transporter), member 7 [K14387]
- SLC18A3 (120608968): MFS transporter, DHA1 family, solute carrier family 18 (vesicular acetylcholine transporter), member A3 [K14636]
- PRKCB (120584534): protein kinase C beta type isoform X1 [K19662; EC 2.7.11.13]
- PRKCG (120616484): protein kinase C gamma type [K19663; EC 2.7.11.13]
- PIK3CG (120591586): phosphatidylinositol 4,5-bisphosphate 3-kinase catalytic subunit gamma isoform [K21289; EC 2.7.1.153]
- PIK3R6 (120589723): phosphoinositide 3-kinase regulatory subunit 6 isoform X1 [K21290]
- PIK3R5 (120589726): phosphoinositide 3-kinase regulatory subunit 5 isoform X1 [K21290]
